HOT1A3_ProkkaAnnotation_gapfill_model_SEED_model (wosnat/HOT1A3-model): Phenylalanine, tyrosine and tryptophan biosynthesis
Organism: an organism or community that the file does not name
17 reactions and 13 genes.
The model file names no subsystems; reactions are grouped by the subsystem or pathway that their identifiers have in BiGG, VMH, KEGG or MetaCyc, so a group may be only a fragment of its pathway.

1. ATP:shikimate 3-phosphotransferase, EC 2.7.1.71
   ATP + Shikimate -> ADP + H+ + 3-phosphoshikimate  (cytosol_0)
   Genes: ACZ81_RS01960

2. Phosphoenolpyruvate 3 phosphoshikimate 5 O 1 carboxyvinyl transferase, EC 2.5.1.19
   Phosphoenolpyruvate + 3-phosphoshikimate <-> Phosphate + 5-O--1-Carboxyvinyl-3-phosphoshikimate  (cytosol_0)
   Genes: ACZ81_RS10680

3. 5 O 1 Carboxyvinyl 3 phosphoshikimate phosphate lyase chorismate forming, EC 4.2.3.5
   5-O--1-Carboxyvinyl-3-phosphoshikimate -> Phosphate + Chorismate  (cytosol_0)
   Genes: ACZ81_RS05865

4. Chorismate pyruvate-lyase (amino-accepting), EC 4.1.3.27
   L-Glutamine + Chorismate -> Pyruvate + L-Glutamate + H+ + Anthranilate  (cytosol_0)
   Genes: ACZ81_RS06910 or ACZ81_RS06915

5. N 5 Phospho D ribosylanthranilate pyrophosphate phosphoribosyl transferase, EC 2.4.2.18
   Anthranilate + PRPP -> PPi + H+ + N-5-phosphoribosyl-anthranilate  (cytosol_0)
   Genes: ACZ81_RS03130

6. N-(5-Phospho-beta-D-ribosyl)anthranilate ketol-isomerase, EC 5.3.1.24
   N-5-phosphoribosyl-anthranilate -> 1-(2-carboxyphenylamino)-1-deoxyribulose 5-phosphate  (cytosol_0)
   Genes: unknown gene

7. 1 2 Carboxyphenylamino 1 deoxy D ribulose 5 phosphate carboxy lyasecyclizing, EC 4.1.1.48
   1-(2-carboxyphenylamino)-1-deoxyribulose 5-phosphate + H+ -> H2O + CO2 + Indoleglycerol phosphate  (cytosol_0)
   Genes: unknown gene

8. 1S 2R 1 C indol 3 ylglycerol 3 phosphate D glyceraldehyde 3 phosphate lyase, EC 4.1.2.8, 4.2.1.20
   Indoleglycerol phosphate <-> Glyceraldehyde3-phosphate + indol  (cytosol_0)
   Genes: ACZ81_RS06895 or ACZ81_RS06890

9. L serine hydro lyase adding indole L tryptophan forming, EC 4.2.1.122, 4.2.1.20
   L-Serine + indol -> H2O + L-Tryptophan  (cytosol_0)
   Genes: ACZ81_RS06890 or ACZ81_RS06895

10. chorismate pyruvate lyase amino accepting anthranilate forming, EC 4.1.3.27
   NH3 + Chorismate -> H2O + Pyruvate + H+ + Anthranilate  (cytosol_0)
   Genes: ACZ81_RS06915 or ACZ81_RS06910

11. Chorismate pyruvatemutase, EC 5.4.99.5
   Chorismate -> Prephenate  (cytosol_0)
   Genes: unknown gene

12. prephenate hydro lyase decarboxylating phenylpyruvate forming, EC 4.2.1.51, 4.2.1.91
   H+ + Prephenate -> Phenylpyruvate + H2O + CO2  (cytosol_0)
   Genes: unknown gene

13. Prephenate:NAD+ oxidoreductase(decarboxylating), EC 1.3.1.12
   Prephenate + NAD -> CO2 + p-hydroxyphenylpyruvate + NADH  (cytosol_0)
   Genes: unknown gene

14. Shikimate NADP plus 3 oxidoreductase, EC 1.1.1.25, 1.1.1.282
   NADP + Shikimate <-> NADPH + H+ + 3-Dehydroshikimate  (cytosol_0)
   Genes: ACZ81_RS00145

15. Phosphoenolpyruvate D erythrose 4 phosphate C 1 carboxyvinyltransferase phosphate hydrolysing 2 carboxy 2 oxoethyl forming, EC 2.5.1.54, 4.1.2.15
   H2O + Phosphoenolpyruvate + D-Erythrose4-phosphate -> Phosphate + DAHP  (cytosol_0)
   Genes: ACZ81_RS06705 or ACZ81_RS06285

16. 2 Dehydro 3 deoxy D arabino heptonate 7 phosphate phosphate lyase cyclyzing, EC 4.2.3.4
   DAHP -> Phosphate + 5-Dehydroquinate  (cytosol_0)
   Genes: ACZ81_RS01955

17. 3-Dehydroquinate hydro-lyase, EC 4.2.1.10
   5-Dehydroquinate -> H2O + 3-Dehydroshikimate  (cytosol_0)
   Genes: ACZ81_RS19110

Genes: ACZ81_RS06895, ACZ81_RS06890, ACZ81_RS01960, ACZ81_RS01955, ACZ81_RS06910, ACZ81_RS06915, ACZ81_RS00145, ACZ81_RS05865, ACZ81_RS03130, ACZ81_RS10680, ACZ81_RS19110, ACZ81_RS06705, ACZ81_RS06285